Nucleotide metabolism - Macrococcus psychrotolerans
KEGG pathway mpsh01232
Organism: Macrococcus psychrotolerans (Prokaryotes > Bacteria > Bacilli > Macrococcus)
Projected from a reference pathway through KEGG orthologs, so not all of it need apply to this organism.
Only part of this genome's gene assignments is listed here.
Class: Pathway map

## Deoxyribonucleotide biosynthesis, ADP/GDP/CDP/UDP => dATP/dGTP/dCTP/dUTP (module M00053, complete in this genome)
(1) ADP => dADP. dADP + Thioredoxin disulfide + H2O <=> Thioredoxin + ADP (R02017, EC 1.17.4.1). Catalysed by ribonucleoside-diphosphate reductase alpha chain: nrdE (QA539_02695); ribonucleoside-diphosphate reductase beta chain: nrdF (QA539_02700).
(2) dADP <=> dATP. ATP + dADP <=> ADP + dATP (R01137, EC 2.7.4.6). Catalysed by nucleoside-diphosphate kinase: ndk (QA539_05785).
(3) New starting compound: GDP => dGDP. dGDP + Thioredoxin disulfide + H2O <=> GDP + Thioredoxin (R02019, EC 1.17.4.1). Catalysed by ribonucleoside-diphosphate reductase alpha chain: nrdE; ribonucleoside-diphosphate reductase beta chain: nrdF.
(4) dGDP <=> dGTP. ATP + dGDP <=> ADP + dGTP (R01857, EC 2.7.4.6). Catalysed by nucleoside-diphosphate kinase: ndk.
(5) New starting compound: CDP => dCDP. dCDP + Thioredoxin disulfide + H2O <=> Thioredoxin + CDP (R02024, EC 1.17.4.1). Catalysed by ribonucleoside-diphosphate reductase alpha chain: nrdE; ribonucleoside-diphosphate reductase beta chain: nrdF.
(6) dCDP <=> dCTP. ATP + dCDP <=> ADP + dCTP (R02326, EC 2.7.4.6). Catalysed by nucleoside-diphosphate kinase: ndk.
(7) New starting compound: UDP <=> dUDP. dUDP + Thioredoxin disulfide + H2O <=> Thioredoxin + UDP (R02018, EC 1.17.4.1). Catalysed by ribonucleoside-diphosphate reductase alpha chain: nrdE; ribonucleoside-diphosphate reductase beta chain: nrdF.
(8) dUDP <=> dUTP. ATP + dUDP <=> ADP + dUTP (R02331, EC 2.7.4.6). Catalysed by nucleoside-diphosphate kinase: ndk.

## Guanine ribonucleotide biosynthesis, IMP => GDP,GTP (module M00050, complete in this genome)
(1) IMP => Xanthosine 5'-phosphate. IMP + NAD+ + H2O <=> Xanthosine 5'-phosphate + NADH + H+ (R01130, EC 1.1.1.205). Catalysed by IMP dehydrogenase: guaB (QA539_10590).
(2) Xanthosine 5'-phosphate => GMP. ATP + Xanthosine 5'-phosphate + Ammonia <=> AMP + Diphosphate + GMP (R01230, EC 6.3.5.2). Catalysed by GMP synthase (glutamine-hydrolysing): guaA (QA539_10585). Alternatively: ATP + Xanthosine 5'-phosphate + L-Glutamine + H2O <=> AMP + Diphosphate + GMP + L-Glutamate (R01231, EC 6.3.5.2). Catalysed by GMP synthase (glutamine-hydrolysing): guaA.
(3) GMP <=> GDP. ATP + GMP <=> ADP + GDP (R00332, EC 2.7.4.8). Catalysed by guanylate kinase: gmk (QA539_04390).
(4) GDP <=> GTP. ATP + GDP <=> ADP + GTP (R00330, EC 2.7.4.6). Catalysed by nucleoside-diphosphate kinase: ndk.

## Pyrimidine ribonucleotide biosynthesis, UMP => UDP/UTP,CDP/CTP (module M00052, complete in this genome)
(1) UMP <=> UDP. ATP + UMP <=> ADP + UDP (R00158, EC 2.7.4.22). Catalysed by uridylate kinase: pyrH (QA539_04670).
(2) UDP <=> UTP. ATP + UDP <=> ADP + UTP (R00156, EC 2.7.4.6). Catalysed by nucleoside-diphosphate kinase: ndk.
(3) UTP => CTP. ATP + UTP + Ammonia <=> ADP + Orthophosphate + CTP (R00571, EC 6.3.4.2). Catalysed by CTP synthase: QA539_09585. Alternatively: ATP + UTP + L-Glutamine + H2O <=> ADP + Orthophosphate + CTP + L-Glutamate (R00573, EC 6.3.4.2). Catalysed by CTP synthase: QA539_09585.
(4) CTP <=> CDP. ATP + CDP <=> ADP + CTP (R00570, EC 2.7.4.6). Catalysed by nucleoside-diphosphate kinase: ndk.

## Adenine ribonucleotide biosynthesis, IMP => ADP,ATP (module M00049, complete in this genome)
(1) IMP => N6-(1,2-Dicarboxyethyl)-AMP. GTP + IMP + L-Aspartate <=> GDP + Orthophosphate + N6-(1,2-Dicarboxyethyl)-AMP (R01135, EC 6.3.4.4). Catalysed by adenylosuccinate synthase: QA539_00100.
(2) N6-(1,2-Dicarboxyethyl)-AMP => AMP. N6-(1,2-Dicarboxyethyl)-AMP <=> Fumarate + AMP (R01083, EC 4.3.2.2). Catalysed by adenylosuccinate lyase: purB (QA539_08750).
(3) AMP <=> ADP. ATP + AMP <=> 2 ADP (R00127, EC 2.7.4.3). Catalysed by adenylate kinase: QA539_01210.
(4) ADP <=> ATP. ATP + NDP <=> ADP + Nucleoside triphosphate (R00331, EC 2.7.4.6). Catalysed by nucleoside-diphosphate kinase: ndk.

## Pyrimidine deoxyribonucleotide biosynthesis, UDP => dTTP (module M00938, partly present)
(1) UDP <=> dUDP. Reaction R02018 (nrdE, nrdF), as in step 7 of module M00053.
(2) dUDP <=> dUTP. Reaction R02331 (ndk), as in step 8 of module M00053.
(3) dUTP => dUMP. Reaction R02100.
(4) dUMP => dTMP. dUMP + 5,10-Methylenetetrahydrofolate <=> Dihydrofolate + dTMP (R02101, EC 2.1.1.45). Catalysed by thymidylate synthase: QA539_05570.
(5) dTMP => dTDP. ATP + dTMP <=> ADP + dTDP (R02094, EC 2.7.4.9). Catalysed by dTMP kinase: tmk (QA539_10425).
(6) dTDP <=> dTTP. ATP + dTDP <=> ADP + dTTP (R02093, EC 2.7.4.6). Catalysed by nucleoside-diphosphate kinase: ndk.

## Further reactions
Adenosine => Inosine. Adenosine + H2O <=> Inosine + Ammonia (R01560, EC 3.5.4.4). Catalysed by purine-nucleoside/S-methyl-5'-thioadenosine phosphorylase / adenosine deaminase: pgeF (QA539_04210).
Inosine <=> Hypoxanthine. Inosine + Orthophosphate <=> Hypoxanthine + alpha-D-Ribose 1-phosphate (R01863, EC 2.4.2.1). Catalysed by purine-nucleoside phosphorylase: deoD (QA539_00750); purine-nucleoside/S-methyl-5'-thioadenosine phosphorylase / adenosine deaminase: pgeF.
Guanosine <=> Guanine. Guanosine + Orthophosphate <=> Guanine + alpha-D-Ribose 1-phosphate (R02147, EC 2.4.2.1). Catalysed by purine-nucleoside phosphorylase: deoD; purine-nucleoside/S-methyl-5'-thioadenosine phosphorylase / adenosine deaminase: pgeF.
Adenine <=> AMP. AMP + Diphosphate <=> Adenine + 5-Phospho-alpha-D-ribose 1-diphosphate (R00190, EC 2.4.2.7). Catalysed by adenine phosphoribosyltransferase: QA539_06655.
Hypoxanthine => IMP. IMP + Diphosphate <=> Hypoxanthine + 5-Phospho-alpha-D-ribose 1-diphosphate (R01132, EC 2.4.2.8). Catalysed by hypoxanthine phosphoribosyltransferase: hpt (QA539_10280).
Deoxyguanosine => dGMP. ATP + Deoxyguanosine <=> ADP + dGMP (R01967, EC 2.7.1.113). Catalysed by deoxyguanosine kinase: QA539_09955.
Deoxyguanosine <=> Guanine. Deoxyguanosine + Orthophosphate <=> Guanine + 2-Deoxy-D-ribose 1-phosphate (R01969, EC 2.4.2.1). Catalysed by purine-nucleoside phosphorylase: deoD.
Guanine => GMP. GMP + Diphosphate <=> Guanine + 5-Phospho-alpha-D-ribose 1-diphosphate (R01229, EC 2.4.2.22, 2.4.2.8). Catalysed by hypoxanthine phosphoribosyltransferase: hpt; xanthine phosphoribosyltransferase: xpt (QA539_10600).
dGMP <=> dGDP. ATP + dGMP <=> ADP + dGDP (R02090, EC 2.7.4.8). Catalysed by guanylate kinase: gmk.
Uracil => UMP. UMP + Diphosphate <=> Uracil + 5-Phospho-alpha-D-ribose 1-diphosphate (R00966, EC 2.4.2.9). Catalysed by uracil phosphoribosyltransferase: upp (QA539_09500); pyrimidine operon attenuation protein / uracil phosphoribosyltransferase: pyrR (QA539_04255).
Uridine => UMP. ATP + Uridine <=> ADP + UMP (R00964, EC 2.7.1.48). Catalysed by uridine kinase: udk (QA539_06530).
Uridine => UMP. GTP + Uridine <=> GDP + UMP (R00968, EC 2.7.1.48). Catalysed by uridine kinase: udk.
Uridine <=> Uracil. Uridine + Orthophosphate <=> Uracil + alpha-D-Ribose 1-phosphate (R01876, EC 2.4.2.2). Catalysed by pyrimidine-nucleoside phosphorylase: QA539_09655.
Cytidine => CMP. ATP + Cytidine <=> ADP + CMP (R00513, EC 2.7.1.48). Catalysed by uridine kinase: udk.
CMP <=> CDP. ATP + CMP <=> ADP + CDP (R00512, EC 2.7.4.25). Catalysed by CMP/dCMP kinase: cmk (QA539_05835).
Cytidine => CMP. GTP + Cytidine <=> GDP + CMP (R00517, EC 2.7.1.48). Catalysed by uridine kinase: udk.
Cytidine => Uridine. Cytidine + H2O <=> Uridine + Ammonia (R01878, EC 3.5.4.5). Catalysed by cytidine deaminase: cdd (QA539_06350).
Cytidine <=> Cytosine. Cytidine + Orthophosphate <=> Cytosine + alpha-D-Ribose 1-phosphate (R02296, EC 2.4.2.2). Catalysed by pyrimidine-nucleoside phosphorylase: QA539_09655.
dCMP => dUMP. dCMP + H2O <=> dUMP + Ammonia (R01663, EC 3.5.4.12). Catalysed by dCMP deaminase: QA539_06465.
dUMP => dUDP. ATP + dUMP <=> ADP + dUDP (R02098, EC 2.7.4.9). Catalysed by dTMP kinase: tmk.
Deoxyuridine => dUMP. ATP + Deoxyuridine <=> ADP + dUMP (R02099, EC 2.7.1.21). Catalysed by thymidine kinase: QA539_09540.
Deoxycytidine => dCMP. ATP + Deoxycytidine <=> ADP + dCMP (R01666, EC 2.7.1.74). Catalysed by deoxyadenosine/deoxycytidine kinase: QA539_09960.
dCMP <=> dCDP. ATP + dCMP <=> ADP + dCDP (R01665, EC 2.7.4.25). Catalysed by CMP/dCMP kinase: cmk.
Deoxycytidine => Deoxyuridine. Deoxycytidine + H2O <=> Deoxyuridine + Ammonia (R02485, EC 3.5.4.5). Catalysed by cytidine deaminase: cdd.
Thymidine => dTMP. ATP + Thymidine <=> ADP + dTMP (R01567, EC 2.7.1.21). Catalysed by thymidine kinase: QA539_09540.
Thymidine <=> Thymine. Thymidine + Orthophosphate <=> Thymine + 2-Deoxy-D-ribose 1-phosphate (R01570, EC 2.4.2.2). Catalysed by pyrimidine-nucleoside phosphorylase: QA539_09655.
Adenosine <=> Adenine. Adenosine + Orthophosphate <=> Adenine + alpha-D-Ribose 1-phosphate (R01561, EC 2.4.2.1). Catalysed by purine-nucleoside phosphorylase: deoD; purine-nucleoside/S-methyl-5'-thioadenosine phosphorylase / adenosine deaminase: pgeF.
Xanthine => Xanthosine 5'-phosphate. Xanthosine 5'-phosphate + Diphosphate <=> Xanthine + 5-Phospho-alpha-D-ribose 1-diphosphate (R02142, EC 2.4.2.22, 2.4.2.8). Catalysed by hypoxanthine phosphoribosyltransferase: hpt; xanthine phosphoribosyltransferase: xpt.
Xanthosine <=> Xanthine. Xanthosine + Orthophosphate <=> Xanthine + alpha-D-Ribose 1-phosphate (R02297, EC 2.4.2.1). Catalysed by purine-nucleoside phosphorylase: deoD.
ATP => dATP. ATP + Formate <=> dATP + CO2 + H2O (R11634, EC 1.1.98.6). Catalysed by ribonucleoside-triphosphate reductase (formate): nrdD (QA539_09770).
GTP => dGTP. GTP + Formate <=> dGTP + CO2 + H2O (R11633, EC 1.1.98.6). Catalysed by ribonucleoside-triphosphate reductase (formate): nrdD.
UTP => dUTP. UTP + Formate <=> dUTP + CO2 + H2O (R11635, EC 1.1.98.6). Catalysed by ribonucleoside-triphosphate reductase (formate): nrdD.
CTP => dCTP. CTP + Formate <=> dCTP + CO2 + H2O (R11636, EC 1.1.98.6). Catalysed by ribonucleoside-triphosphate reductase (formate): nrdD.
XTP => Xanthosine 5'-phosphate. XTP + H2O <=> Xanthosine 5'-phosphate + Diphosphate (R02720, EC 3.6.1.66). Catalysed by XTP/dITP diphosphohydrolase: QA539_06880.
dIDP <=> dITP. ATP + dIDP <=> ADP + dITP (R03530, EC 2.7.4.6). Catalysed by nucleoside-diphosphate kinase: ndk.
dITP => 2'-Deoxyinosine 5'-phosphate. dITP + H2O <=> 2'-Deoxyinosine 5'-phosphate + Diphosphate (R03531, EC 3.6.1.66). Catalysed by XTP/dITP diphosphohydrolase: QA539_06880.
Deoxyinosine <=> Hypoxanthine. Deoxyinosine + Orthophosphate <=> Hypoxanthine + 2-Deoxy-D-ribose 1-phosphate (R02748, EC 2.4.2.1). Catalysed by purine-nucleoside phosphorylase: deoD.
IDP <=> ITP. ATP + IDP <=> ADP + ITP (R00722, EC 2.7.4.6). Catalysed by nucleoside-diphosphate kinase: ndk.
dAMP <=> dADP. ATP + dAMP <=> ADP + dADP (R01547, EC 2.7.4.3). Catalysed by adenylate kinase: QA539_01210.
Deoxyadenosine => dAMP. ATP + Deoxyadenosine <=> ADP + dAMP (R02089, EC 2.7.1.76). Catalysed by deoxyadenosine/deoxycytidine kinase: QA539_09960.
Deoxyadenosine <=> Adenine. Deoxyadenosine + Orthophosphate <=> Adenine + 2-Deoxy-D-ribose 1-phosphate (R02557, EC 2.4.2.1). Catalysed by purine-nucleoside phosphorylase: deoD.

## Modules complete in this genome
Adenine ribonucleotide biosynthesis, IMP => ADP,ATP (M00049)
Guanine ribonucleotide biosynthesis, IMP => GDP,GTP (M00050)
Pyrimidine ribonucleotide biosynthesis, UMP => UDP/UTP,CDP/CTP (M00052)
Deoxyribonucleotide biosynthesis, ADP/GDP/CDP/UDP => dATP/dGTP/dCTP/dUTP (M00053)
